Fructose and mannose metabolism in an organism or community that the file does not name
Subsystem of TBepi2973_SEED_model (celawson87/reverseEcology), a genome-scale metabolic model of an organism or community that the file does not name. It holds 3 reactions and 6 genes.
The model file names no subsystems; reactions are grouped by the subsystem or pathway that their identifiers have in BiGG, VMH, KEGG or MetaCyc, so a group may be only a fragment of its pathway.

- D-mannose-6-phosphate ⇌ D-Mannose1-phosphate in the cytosol_0. D-Mannose 6-phosphate 1,6-phosphomutase (EC 5.4.2.8), encoded by TBepi2973_CDS_1813 or TBepi2973_CDS_1281 or TBepi2973_CDS_797.
- D-Mannose1-phosphate + GDP ⇌ H+ + Phosphate + GDP-mannose in the cytosol_0. GDP:D-mannose-1-phosphate guanylyltransferase (EC 2.7.7.22), encoded by TBepi2973_CDS_1318.
- GDP-mannose → H2O + GDP-4-dehydro-D-rhamnose in the cytosol_0. GDPmannose 4,6-hydro-lyase (EC 4.2.1.47), encoded by TBepi2973_CDS_1236 or TBepi2973_CDS_1275.

Genes: TBepi2973_CDS_1318, TBepi2973_CDS_1236, TBepi2973_CDS_1275, TBepi2973_CDS_1813, TBepi2973_CDS_1281, TBepi2973_CDS_797